Diel_Model_AraGEM (LucianaMartins26/DielModels): Reactions with no subsystem (part 9 of 17)
Organism: Arabidopsis thaliana
2917 reactions and 1378 genes.

- Decanoyl-[acp] Day + Malonyl-[acyl-carrier protein] Day → 3-Oxododecanoyl-[acp] Day + CO2_p Day in the plastid Day. 3-oxoacyl-[acyl-carrier-protein] synthase III, chloroplast / beta-ketoacyl-ACP synthase III / 3-ketoacyl-acyl carrier protein synthase III (KAS III), encoded by KAS III [AT1G62640] or AT2G04540.
- Malonyl-[acyl-carrier protein] Day + Tetradecanoyl-[acp] Day → 3-Oxohexadecanoyl-[acp] Day + CO2_p Day in the plastid Day. 3-oxoacyl-[acyl-carrier-protein] synthase III, chloroplast / beta-ketoacyl-ACP synthase III / 3-ketoacyl-acyl carrier protein synthase III (KAS III), encoded by KAS III [AT1G62640] or AT2G04540.
- 2 Amylose Day → Starch_p Day in the plastid Day. 1,4-alpha-glucan branching enzyme / starch branching enzyme class II (SBE2-1), encoded by SBE2.1 [AT2G36390] or SBE2.2 [AT5G03650].
- Starch_p Day → Dextrin Day in the plastid Day. alpha-amylase, AMY3, putative / 1,4-alpha-D-glucan glucanohydrolase, putative, encoded by AMY1 [AT4G25000].
- Starch_p Day → Maltose_p Day in the plastid Day. [matodextrin has been excluded, C unbalanced]beta-amylase (BMY1) / 1,4-alpha-D-glucan maltohydrolase, encoded by CT-BMY [AT4G17090].
- Maltose_p Day → Amylose Day + Glucose Day in the plastid Day. glycosyl hydrolase family 77 (4-alpha-glucanotransferase); DPE1, chloroplastic, encoded by DPE2 [AT2G40840] or DPE1 [AT5G64860].
- D-Glucose 1-phosphate Day ⇌ alpha-D-Glucose 6-phosphate_p Day in the plastid Day. phosphoglucomutase, cytoplasmic, putative / glucose phosphomutase, putative, no gene assigned.
- alpha-D-Glucose 6-phosphate_p Day ⇌ beta-D-Glucose 6-phosphate Day in the plastid Day. glucose-6-phosphate isomerase, putative, no gene assigned.
- NADP+ Day + beta-D-Glucose 6-phosphate Day → D-Glucono-1,5-lactone 6-phosphate Day + H+_p Day + NADPH Day in the plastid Day. glucose-6-phosphate 1-dehydrogenase, putative / G6PD, putative, encoded by G6PD4 [AT1G09420] or G6PD3 [AT1G24280] or G6PD5 [AT3G27300] or G6PD2 [AT5G13110] or G6PD1 [AT5G35790] or G6PD6 [AT5G40760].
- 2-Hydroxyethylenedicarboxylate Day → CO2_c Day + Pyruvate_c Day in the cytosol Day. 2,3-biphosphoglycerate-independent phosphoglycerate mutase family protein / phosphoglyceromutase family protein, encoded by AT4G09520.
- 2 Acetyl-CoA Day ⇌ Acetoacetyl-CoA Day + CoA_x Day in the peroxisome Day. acetyl-CoA C-acyltransferase, putative / 3-ketoacyl-CoA thiolase, putative, encoded by ACAT2 [AT5G48230].
- NAD+_x Day + (S)-3-Hydroxybutanoyl-CoA Day ⇌ Acetoacetyl-CoA Day + NADH_x Day in the peroxisome Day. 3-hydroxyacyl-CoA dehydrogenase, encoded by MFP2 [AT3G06860] or AIM1 [AT4G29010].
- NAD+_x Day + (S)-Malate_x Day ⇌ H+_x Day + NADH_x Day + Oxaloacetate_x Day in the peroxisome Day. malate dehydrogenase, glyoxysomal, putative, encoded by c-NAD-MDH1 [AT1G04410] or mMDH1 [AT1G53240] or PMDH1 [AT2G22780] or mMDH2 [AT3G15020] or MDH [AT3G47520] or PMDH2 [AT5G09660] or c-NAD-MDH2 [AT5G43330] or c-NAD-MDH3 [AT5G56720] or AT5G58330.
- Formate Day + NAD+_x Day ⇌ CO2 Day + H+_x Day + NADH_x Day in the peroxisome Day. formate dehydrogenase (FDH), encoded by FDH [AT5G14780].
- D-Glycerate_x Day + NAD+_x Day ⇌ H+_x Day + Hydroxypyruvate Day + NADH_x Day in the peroxisome Day. hydroxypyruvate reductase, no gene assigned.
- NAD+_x Day + (S)-3-Hydroxyhexadecanoyl-CoA Day ⇌ 3-Oxopalmitoyl-CoA Day + NADH_x Day in the peroxisome Day. 3-hydroxyacyl-CoA dehydrogenase, encoded by MFP2 [AT3G06860] or AIM1 [AT4G29010].
- Acetyl-CoA Day + Tetradecanoyl-CoA Day ⇌ 3-Oxopalmitoyl-CoA Day + CoA_x Day in the peroxisome Day. acetyl-CoA C-acyltransferase, putative / 3-ketoacyl-CoA thiolase, putative, no gene assigned.
- Acetyl-CoA Day + Butanoyl-CoA Day ⇌ 3-Oxohexanoyl-CoA Day + CoA_x Day in the peroxisome Day. acetyl-CoA C-acyltransferase, putative / 3-ketoacyl-CoA thiolase, putative, encoded by PKT4 [AT1G04710] or PKT3 [AT2G33150] or ACAT2 [AT5G48230] or KAT5 [AT5G48880].
- NAD+_x Day + (S)-Hydroxyhexanoyl-CoA Day ⇌ 3-Oxohexanoyl-CoA Day + NADH_x Day in the peroxisome Day. 3-hydroxyacyl-CoA dehydrogenase, encoded by MFP2 [AT3G06860] or AIM1 [AT4G29010].
- NAD+_x Day + (S)-3-Hydroxytetradecanoyl-CoA Day ⇌ 3-Oxotetradecanoyl-CoA Day + NADH_x Day in the peroxisome Day. 3-hydroxyacyl-CoA dehydrogenase, encoded by MFP2 [AT3G06860] or AIM1 [AT4G29010].
- Acetyl-CoA Day + Lauroyl-CoA Day ⇌ 3-Oxotetradecanoyl-CoA Day + CoA_x Day in the peroxisome Day. acetyl-CoA C-acyltransferase, putative / 3-ketoacyl-CoA thiolase, putative, encoded by PKT4 [AT1G04710] or PKT3 [AT2G33150] or KAT5 [AT5G48880].
- ATP_x Day + CoA_x Day + Hexadecanoic acid_x Day ⇌ AMP_x Day + Palmitoyl-CoA Day + Pyrophosphate_x Day in the peroxisome Day. long-chain-fatty-acid--CoA ligase / long-chain acyl-CoA synthetase (LACS6), encoded by LACS2 [AT1G49430] or LACS3 [AT1G64400] or LACS9 [AT1G77590] or LACS6 [AT3G05970] or AT4G11030 or AAE15 [AT4G14070] or LACS4 [AT4G23850] or LACS7 [AT5G27600].
- Oxygen_x Day + Palmitoyl-CoA Day → H2O2_x Day + trans-Hexadec-2-enoyl-CoA Day in the peroxisome Day. acyl-CoA oxidase, encoded by DET2 [AT2G38050].
- 2 H2O2_x Day → 2 H2O_x Day + Oxygen_x Day in the peroxisome Day. CAT3, encoded by CAT3 [AT1G20620] or CAT1 [AT1G20630] or CAT2 [AT4G35090].
- Acetyl-CoA Day + H2O_x Day + Oxaloacetate_x Day → Citrate_x Day + CoA_x Day in the peroxisome Day. citrate synthase, glyoxysomal, putative, no gene assigned.
- Citrate_x Day ⇌ H2O_x Day + cis-Aconitate Day in the peroxisome Day. aconitate hydratase, cytoplasmic, putative / citrate hydro-lyase/aconitase, putative, no gene assigned.
- Acetyl-CoA Day + Glyoxylate Day + H2O_x Day → CoA_x Day + (S)-Malate_x Day in the peroxisome Day. malate synthase, putative, encoded by MLS [AT5G03860].
- Acetyl-CoA Day + Octanoyl-CoA Day ⇌ 3-Oxodecanoyl-CoA Day + CoA_x Day in the peroxisome Day. acetyl-CoA C-acyltransferase, putative / 3-ketoacyl-CoA thiolase, putative, encoded by PKT4 [AT1G04710] or PKT3 [AT2G33150] or KAT5 [AT5G48880].
- NAD+_x Day + (S)-Hydroxydecanoyl-CoA Day ⇌ 3-Oxodecanoyl-CoA Day + NADH_x Day in the peroxisome Day. 3-hydroxyacyl-CoA dehydrogenase, encoded by MFP2 [AT3G06860] or AIM1 [AT4G29010].
- NAD+_x Day + (S)-3-Hydroxydodecanoyl-CoA Day ⇌ 3-Oxododecanoyl-CoA Day + NADH_x Day in the peroxisome Day. 3-hydroxyacyl-CoA dehydrogenase, encoded by MFP2 [AT3G06860] or AIM1 [AT4G29010].
- Acetyl-CoA Day + Decanoyl-CoA Day ⇌ 3-Oxododecanoyl-CoA Day + CoA_x Day in the peroxisome Day. acetyl-CoA C-acyltransferase, putative / 3-ketoacyl-CoA thiolase, putative, encoded by PKT4 [AT1G04710] or PKT3 [AT2G33150] or KAT5 [AT5G48880].
- Acetyl-CoA Day + Hexanoyl-CoA Day ⇌ 3-Oxooctanoyl-CoA Day + CoA_x Day in the peroxisome Day. acetyl-CoA C-acyltransferase, putative / 3-ketoacyl-CoA thiolase, putative, encoded by PKT4 [AT1G04710] or PKT3 [AT2G33150] or KAT5 [AT5G48880].
- NAD+_x Day + (S)-Hydroxyoctanoyl-CoA Day ⇌ 3-Oxooctanoyl-CoA Day + NADH_x Day in the peroxisome Day. 3-hydroxyacyl-CoA dehydrogenase, encoded by MFP2 [AT3G06860] or AIM1 [AT4G29010].
- H2O_x Day + cis-Aconitate Day ⇌ Isocitrate_x Day in the peroxisome Day. aconitate hydratase, cytoplasmic, putative / citrate hydro-lyase/aconitase, putative, encoded by ACO3 [AT2G05710] or ACO2 [AT4G26970] or ACO1 [AT4G35830].
- Isocitrate_x Day → Glyoxylate Day + Succinate_x Day in the peroxisome Day. isocitrate lyase, putative, encoded by ICL [AT3G21720].
- Glyoxylate Day + L-Serine_x Day → Glycine_x Day + Hydroxypyruvate Day in the peroxisome Day. serine-glyoxylate aminotransferase-related, encoded by AGT [AT2G13360].
- 2-Oxoglutarate_x Day + Glycine_x Day ⇌ Glyoxylate Day + L-Glutamate_x Day in the peroxisome Day. alanine transaminase, no gene assigned.
- Crotonoyl-CoA Day + H2O_x Day ⇌ (S)-3-Hydroxybutanoyl-CoA Day in the peroxisome Day. enoyl-CoA hydratase/isomerase family protein, encoded by MFP2 [AT3G06860] or ECHIA [AT4G16210] or AT4G16800 or AIM1 [AT4G29010].
- (S)-3-Hydroxydodecanoyl-CoA Day ⇌ 2-trans-Dodecenoyl-CoA Day + H2O_x Day in the peroxisome Day. enoyl-CoA hydratase/isomerase family protein, no gene assigned.
- (S)-3-Hydroxyhexadecanoyl-CoA Day ⇌ H2O_x Day + trans-Hexadec-2-enoyl-CoA Day in the peroxisome Day. enoyl-CoA hydratase/isomerase family protein, no gene assigned.
- (S)-3-Hydroxytetradecanoyl-CoA Day ⇌ H2O_x Day + trans-Tetradec-2-enoyl-CoA Day in the peroxisome Day. enoyl-CoA hydratase/isomerase family protein, no gene assigned.
- (S)-Hydroxydecanoyl-CoA Day ⇌ H2O_x Day + trans-Dec-2-enoyl-CoA Day in the peroxisome Day. enoyl-CoA hydratase/isomerase family protein, no gene assigned.
- (S)-Hydroxyoctanoyl-CoA Day ⇌ H2O_x Day + trans-Oct-2-enoyl-CoA Day in the peroxisome Day. enoyl-CoA hydratase/isomerase family protein, no gene assigned.
- (S)-Hydroxyhexanoyl-CoA Day ⇌ H2O_x Day + trans-Hex-2-enoyl-CoA Day in the peroxisome Day. enoyl-CoA hydratase/isomerase family protein, no gene assigned.
- Glycolate_x Day + Oxygen_x Day → Glyoxylate Day + H2O2_x Day in the peroxisome Day. (S)-2-hydroxy-acid oxidase, peroxisomal, putative / glycolate oxidase, putative / short chain alpha-hydroxy acid oxidase, putative, encoded by GOX2 [AT3G14415] or GOX3 [AT4G18360].
- Butanoyl-CoA Day + Oxygen_x Day → Crotonoyl-CoA Day + H2O2_x Day in the peroxisome Day. acyl-CoA oxidase, putative, encoded by ACX3 [AT1G06290] or ACX6 [AT1G06310] or ACX5 [AT2G35690] or IBR3 [AT3G06810] or ACX4 [AT3G51840] or ACX1 [AT4G16760] or ACX2 [AT5G65110].
- Octanoyl-CoA Day + Oxygen_x Day → H2O2_x Day + trans-Oct-2-enoyl-CoA Day in the peroxisome Day. acyl-CoA oxidase, putative, encoded by ACX3 [AT1G06290] or ACX6 [AT1G06310] or ACX5 [AT2G35690] or IBR3 [AT3G06810] or ACX4 [AT3G51840] or ACX1 [AT4G16760] or ACX2 [AT5G65110].
- Lauroyl-CoA Day + Oxygen_x Day → 2-trans-Dodecenoyl-CoA Day + H2O2_x Day in the peroxisome Day. acyl-CoA oxidase, putative, encoded by ACX3 [AT1G06290] or ACX6 [AT1G06310] or ACX5 [AT2G35690] or IBR3 [AT3G06810] or ACX4 [AT3G51840] or ACX1 [AT4G16760] or ACX2 [AT5G65110].
- Oxygen_x Day + Tetradecanoyl-CoA Day → H2O2_x Day + trans-Tetradec-2-enoyl-CoA Day in the peroxisome Day. acyl-CoA oxidase, putative, encoded by ACX3 [AT1G06290] or ACX6 [AT1G06310] or ACX5 [AT2G35690] or IBR3 [AT3G06810] or ACX4 [AT3G51840] or ACX1 [AT4G16760] or ACX2 [AT5G65110].
- Hexanoyl-CoA Day + Oxygen_x Day → H2O2_x Day + trans-Hex-2-enoyl-CoA Day in the peroxisome Day. acyl-CoA oxidase, putative, encoded by ACX3 [AT1G06290] or ACX6 [AT1G06310] or ACX5 [AT2G35690] or IBR3 [AT3G06810] or ACX4 [AT3G51840] or ACX1 [AT4G16760] or ACX2 [AT5G65110].
- Decanoyl-CoA Day + Oxygen_x Day → H2O2_x Day + trans-Dec-2-enoyl-CoA Day in the peroxisome Day. acyl-CoA oxidase, putative, encoded by ACX3 [AT1G06290] or ACX6 [AT1G06310] or ACX5 [AT2G35690] or IBR3 [AT3G06810] or ACX4 [AT3G51840] or ACX1 [AT4G16760] or ACX2 [AT5G65110].
- NADP+ Day + (S)-Malate_m Day → H+_m Day + NADPH Day + Oxaloacetate_m Day in the mitochondrion Day. malate dehydrogenase [NADP], chloroplast, putative, no gene assigned. Closed in the default model.
- Isocitrate Day + NADP+ Day ⇌ 2-Oxoglutarate_m Day + CO2_m Day + H+_m Day + NADPH Day in the mitochondrion Day. isocitrate dehydrogenase [NADP+], putative mitochondrial, encoded by ICDH [AT1G54340] or cICDH [AT1G65930] or AT5G14590.
- 2-Oxoglutarate_m Day + L-Aspartate_m Day ⇌ L-Glutamate_m Day + Oxaloacetate_m Day in the mitochondrion Day. aspartate aminotransferase, mitochondrial / transaminase A (ASP1), encoded by ASP4 [AT1G62800] or ASP1 [AT2G30970] or ASP5 [AT4G31990] or ASP3 [AT5G11520] or ASP2 [AT5G19550].
- H2O_m Day + L-Glutamate_m Day + NAD+ Day → 2-Oxoglutarate_m Day + H+_m Day + NADH Day + NH3_m Day in the mitochondrion Day. glutamate dehydrogenase, putative, mitochondrial, encoded by AT1G51720.
- 2-Oxoglutarate_m Day + Thiamin diphosphate_m Day → 3-Carboxy-1-hydroxypropyl-ThPP Day + CO2_m Day in the mitochondrion Day. 2-oxoglutarate dehydrogenase E1 component, putative / oxoglutarate decarboxylase, putative / alpha-ketoglutaric dehydrogenase, putative, encoded by AT3G55410 or AT5G65750.
- 3-Carboxy-1-hydroxypropyl-ThPP Day + Enzyme N6-(lipoyl)lysine Day → Thiamin diphosphate_m Day + [Dihydrolipoyllysine-residue succinyltransferase]S-succinyldihydrolipoyllysine Day in the mitochondrion Day. 2-oxoglutarate dehydrogenase E1 component, putative / oxoglutarate decarboxylase, putative / alpha-ketoglutaric dehydrogenase, putative, encoded by AT3G55410 or AT5G65750.
- Succinyl-CoA Day ⇌ CoA_m Day + [Dihydrolipoyllysine-residue succinyltransferase]S-succinyldihydrolipoyllysine Day in the mitochondrion Day. 2-oxoacid dehydrogenase family protein, encoded by AT4G26910 or AT5G55070.
- CoA_m Day + NAD+ Day + Pyruvate_m Day → Acetyl-CoA Day + CO2_m Day + NADH Day in the mitochondrion Day. pyruvate dehydrogenase E1 component alpha subunit, mitochondrial, putative, encoded by PDH-E1 ALPHA [AT1G01090] or IAR4 [AT1G24180] or PDH-E1 BETA [AT1G30120] or EMB3003 [AT1G34430] or mtLPD1 [AT1G48030] or AT1G54220 or E1 ALPHA [AT1G59900] or AT2G34590 or AT3G13930 or LPD1 [AT3G16950] or mtLPD2 [AT3G17240] or LTA3 [AT3G52200] or AT4G16155 or MAB1 [AT5G50850].
- Acetyl adenylate Day + CoA_m Day ⇌ AMP_m Day + Acetyl-CoA Day in the mitochondrion Day. acetyl-CoA synthetase (acetate-CoA ligase), putative, encoded by ACS [AT5G36880].
- 2 Acetyl-CoA Day ⇌ Acetoacetyl-CoA Day + CoA_m Day in the mitochondrion Day. acetyl-CoA C-acyltransferase, putative / 3-ketoacyl-CoA thiolase, putative, encoded by ACAT2 [AT5G48230].
- ATP_m Day + CoA_m Day + Succinate_m Day ⇌ ADP_m Day + Orthophosphate_m Day + Succinyl-CoA Day in the mitochondrion Day. succinyl-CoA synthetase, encoded by AT2G20420 or AT5G08300 or AT5G23250.
- 2.4 ADP_m Day + H+_m Day + NADH Day + 2.4 Orthophosphate_m Day + 0.5 Oxygen_m Day → 2.4 ATP_m Day + H2O_m Day + NAD+ Day in the mitochondrion Day. RN04_m_Day, no gene assigned.
- ATP_m Day + L-Glutamate_m Day + NH3_m Day → ADP_m Day + L-Glutamine_m Day + Orthophosphate_m Day in the mitochondrion Day. glutamate-ammonia ligase (EC 6.3.1.2) precursor, chloroplast (clone lambdaAtgsl1) (pir||S18600); chloroplast and mitochondrial, encoded by GLN1;5 [AT1G48470] or GLN1.3 [AT3G17820] or GS2 [AT5G35630] or GSR 1 [AT5G37600].
- 1.5 ADP_m Day + FADH2 Day + 1.5 Orthophosphate_m Day + 0.5 Oxygen_m Day → 1.5 ATP_m Day + FAD Day + H2O_m Day in the mitochondrion Day. RN05_m_Day, no gene assigned.
- ATP_m Day + Acetate_m Day ⇌ Acetyl adenylate Day + Pyrophosphate_m Day in the mitochondrion Day. acetyl-CoA synthetase (acetate-CoA ligase), putative, encoded by ACS [AT5G36880].
- 2 ATP_m Day + H2O_m Day + HCO3- Day + L-Glutamine_m Day → 2 ADP_m Day + Carbamoyl phosphate Day + L-Glutamate_m Day + Orthophosphate_m Day in the mitochondrion Day. carbamoyl-phosphate synthase family protein, encoded by CARA [AT3G27740].
- Carbamoyl phosphate Day + L-Ornithine_m Day ⇌ L-Citrulline_m Day + Orthophosphate_m Day in the mitochondrion Day. ornithine carbamoyltransferase, chloroplast / ornithine transcarbamylase / OTCase (OTC), encoded by OTC [AT1G75330].
- ATP_m Day + L-Glutamate_m Day + tRNA(Gln) Day → AMP_m Day + L-Glutamyl-tRNA(Gln) Day + Pyrophosphate_m Day in the mitochondrion Day. glutamate-tRNA ligase (glutamyl-tRNA synthetase) (GluRS), putative, no gene assigned.
- FAD Day + Succinate_m Day ⇌ FADH2 Day + Fumarate Day in the mitochondrion Day. succinate dehydrogenase, no gene assigned.
- (S)-Malate_m Day ⇌ Fumarate Day + H2O_m Day in the mitochondrion Day. fumarate hydratase, putative / fumarase, putative, encoded by FUM1 [AT2G47510] or FUM2 [AT5G50950].
- CO2_m Day + H2O_m Day → HCO3- Day + H+_m Day in the mitochondrion Day. carbonic anhydrase 1, chloroplast / carbonate dehydratase 1 (CA1), encoded by ACA5 [AT1G08065] or ACA7 [AT1G08080] or BCA3 [AT1G23730] or BCA6 [AT1G58180] or BCA4 [AT1G70410] or ACA2 [AT2G28210] or CA1 [AT3G01500] or ACA1 [AT3G52720] or ACA4 [AT4G20990] or ACA6 [AT4G21000] or ACA3 [AT5G04180] or CA2 [AT5G14740].
- NAD+ Day + (S)-Malate_m Day ⇌ H+_m Day + NADH Day + Oxaloacetate_m Day in the mitochondrion Day. malate dehydrogenase [NAD], mitochondrial, encoded by c-NAD-MDH1 [AT1G04410] or mMDH1 [AT1G53240] or PMDH1 [AT2G22780] or mMDH2 [AT3G15020] or MDH [AT3G47520] or PMDH2 [AT5G09660] or c-NAD-MDH2 [AT5G43330] or c-NAD-MDH3 [AT5G56720] or AT5G58330.
- Isocitrate Day + NAD+ Day ⇌ 2-Oxoglutarate_m Day + CO2_m Day + H+_m Day + NADH Day in the mitochondrion Day. isocitrate dehydrogenase subunit 2 / NAD+ isocitrate dehydrogenase subunit 2, mitochondrial, no gene assigned.
- CO2_m Day + Reduced ferredoxin Day + Succinyl-CoA Day → 2-Oxoglutarate_m Day + CoA_m Day + Oxidized ferredoxin Day in the mitochondrion Day. 2-oxoglutarate synthase, no gene assigned.
- NAD+ Day ⇌ Enzyme N6-(lipoyl)lysine Day + H+_m Day + NADH Day in the mitochondrion Day. enzyme N6-(dihydrolipoyl)lysine:NAD+ oxidoreductase; dihydrolipoyl dehydrogenase, encoded by mtLPD1 [AT1G48030] or LPD1 [AT3G16950] or mtLPD2 [AT3G17240] or AT4G16155.
- Acetyl-CoA Day + H2O_m Day + Oxaloacetate_m Day → Citrate_m Day + CoA_m Day in the mitochondrion Day. citrate synthase, mitochondrial, putative, no gene assigned.
- Citrate_m Day ⇌ Isocitrate Day in the mitochondrion Day. aconitate hydratase, cytoplasmic, putative / citrate hydro-lyase/aconitase, putative, encoded by ACO3 [AT2G05710] or ACO2 [AT4G26970] or ACO1 [AT4G35830].
- 5,10-Methylenetetrahydrofolate Day + Glycine_m Day + H2O_m Day ⇌ L-Serine_m Day + Tetrahydrofolate Day in the mitochondrion Day. glycine hydroxymethyltransferase, putative / serine hydroxymethyltransferase, putative / serine/threonine aldolase, putative, encoded by SHM6 [AT1G22020] or SHM7 [AT1G36370] or EDA36 [AT4G13890] or SHM4 [AT4G13930] or SHM3 [AT4G32520] or SHM1 [AT4G37930].
- Glycine_m Day + NAD+ Day + Tetrahydrofolate Day → 5,10-Methylenetetrahydrofolate Day + CO2_m Day + H+_m Day + NADH Day + NH3_m Day in the mitochondrion Day. glycine decarboxylase, encoded by AT1G11860. Closed in the default model.
- L-Arogenate Day → CO2_c Day + H2O_c Day + L-Phenylalanine Day in the cytosol Day. prephenate dehydratase family protein, no gene assigned.
- L-Phenylalanine Day → 2-Phenylacetamide Day in the cytosol Day. peroxidase, putative, encoded by RCI3 [AT1G05260] or PER4 [AT1G14540] or AT1G14550 or AT1G24110 or AT1G30870 or AT1G34510 or AT1G44970 or AT1G49570 or AT1G68850 or AT1G71695 or AT2G18140 or AT2G18150 or AT2G18980 or AT2G22420 or AT2G24800 or AT2G34060 or AT2G37130 or AT2G38380 or AT2G38390 or AT2G39040 or AT2G41480 or AT2G43480 or AT3G01190 or AT3G03670 or AT3G17070 or AT3G21770 or AT3G28200 or PRXCA [AT3G49110] or PRXCB [AT3G49120] or AT3G49960 or Prx37 [AT4G08770] or AT4G08780 or AT4G11290 or AT4G16270 or AT4G17690 or PRXR1 [AT4G21960] or AT4G26010 or AT4G30170 or AT4G31760 or AT4G33420 or AT4G36430 or AT4G37520 or AT4G37530 or PRX52 [AT5G05340] or PA2 [AT5G06720] or AT5G06730 or AT5G14130 or AT5G15180 or AT5G17820 or AT5G19880 or AT5G19890 or RHS18 [AT5G22410] or AT5G24070 or AT5G40150 or PER64 [AT5G42180] or AT5G47000 or AT5G51890 or AT5G58390 or AT5G58400 or AT5G64100 or AT5G64110 or AT5G64120 or AT5G66390 or RHS19 [AT5G67400].
- ATP_c Day + L-Phenylalanine Day + tRNA(Phe)_c Day → AMP_c Day + L-Phenylalanyl-tRNA(Phe)_c Day + Pyrophosphate_c Day in the cytosol Day. tRNA synthetase beta subunit family protein, encoded by AT1G72550 or AT3G58140 or AT4G39280.
- L-Tyrosine Day → CO2_c Day + Tyramine Day in the cytosol Day. tyrosine decarboxylase, putative, no gene assigned.
- L-Tyrosine Day → 4-Coumarate Day + NH3_c Day in the cytosol Day. phenylalanine ammonia-lyase 1 (PAL1), no gene assigned.
- Inositol 1-phosphate Day ⇌ D-Glucose 6-phosphate Day in the cytosol Day. inositol-3-phosphate synthase isozyme 2 / myo-inositol-1-phosphate synthase 2 / MI-1-P synthase 2 / IPS 2, encoded by MIPS2 [AT2G22240] or MIPS1 [AT4G39800] or MIPS3 [AT5G10170].
- Orotidine 5'-phosphate Day → CO2_c Day + UMP Day in the cytosol Day. uridine 5'-monophosphate synthase / UMP synthase (PYRE-F) (UMPS), encoded by AT3G54470.
- Citrate_c Day ⇌ Isocitrate_c Day in the cytosol Day. aconitate hydratase, cytoplasmic / citrate hydro-lyase / aconitase (ACO), encoded by ACO3 [AT2G05710] or ACO2 [AT4G26970] or ACO1 [AT4G35830].
- 2-Phospho-D-glycerate_c Day ⇌ 3-Phospho-D-glycerate_c Day in the cytosol Day. 2,3-biphosphoglycerate-independent phosphoglycerate mutase, putative / phosphoglyceromutase, putative, encoded by iPGAM1 [AT1G09780] or iPGAM2 [AT3G08590] or AT3G50520.
- 4-Hydroxy-2-oxo-heptanedioate Day → Pyruvate_c Day + Succinate semialdehyde Day in the cytosol Day. threonine aldolase family protein, encoded by THA2 [AT3G04520] or HPL1 [AT4G15440].
- 2-Oxoadipate Day + Lipoamide Day → CO2_c Day + S-Glutaryldihydrolipoamide Day in the cytosol Day. 2-oxoglutarate dehydrogenase E1 component, putative / oxoglutarate decarboxylase, putative / alpha-ketoglutaric dehydrogenase, putative, encoded by AT3G55410 or AT5G65750.
- D-Glucosamine Day → H2O_c Day in the cytosol Day. glycosyl hydrolase family 1 protein / beta-glucosidase, putative (BG1), encoded by ISA1 [AT2G39930] or BGLU27 [AT3G60120] or ISA3 [AT4G09020] or BGLU31 [AT5G24540] or BGLU32 [AT5G24550].
- 3,4-Dihydroxy-L-phenylalanine Day → 4-(2-Aminoethyl)-1,2-benzenediol Day + CO2_c Day in the cytosol Day. tyrosine decarboxylase, putative, no gene assigned.
- Succinate Day + Ubiquinone Day ⇌ Fumarate Day + Ubiquinol Day in the plastid Day. succinate dehydrogenase [ubiquinone] flavoprotein subunit, mitochondrial, putative / flavoprotein subunit of complex II, putative, encoded by SDH1-2 [AT2G18450] or SDH2-1 [AT3G27380] or SDH2-2 [AT5G40650] or SDH2-3 [AT5G65165] or SDH1-1 [AT5G66760].
- Naringenin Day → Isosalipurpol Day in the cytosol Day. chalcone-flavanone isomerase / chalcone isomerase (CHI), encoded by TT5 [AT3G55120] or AT5G66220.
- Sphinganine 1-phosphate Day → Ethanolamine phosphate Day + Hexadecanal Day in the cytosol Day. pyridoxal-dependent decarboxylase family protein, encoded by DPL1 [AT1G27980].
- 3-Sulfino-L-alanine Day → CO2_c Day + Hypotaurine Day in the cytosol Day. glutamate decarboxylase 2 (GAD 2), no gene assigned.
- Coniferyl alcohol_c Day → Lignin Day in the cytosol Day. peroxidase, putative, encoded by RCI3 [AT1G05260] or PER4 [AT1G14540] or AT1G14550 or AT1G24110 or AT1G30870 or AT1G34510 or AT1G44970 or AT1G49570 or AT1G68850 or AT1G71695 or AT2G18140 or AT2G18150 or AT2G18980 or AT2G22420 or AT2G24800 or AT2G34060 or AT2G37130 or AT2G38380 or AT2G38390 or AT2G39040 or AT2G41480 or AT2G43480 or AT3G01190 or AT3G03670 or AT3G17070 or AT3G21770 or AT3G28200 or PRXCA [AT3G49110] or PRXCB [AT3G49120] or AT3G49960 or Prx37 [AT4G08770] or AT4G08780 or AT4G11290 or AT4G16270 or AT4G17690 or PRXR1 [AT4G21960] or AT4G26010 or AT4G30170 or AT4G31760 or AT4G33420 or AT4G36430 or AT4G37520 or AT4G37530 or PRX52 [AT5G05340] or PA2 [AT5G06720] or AT5G06730 or AT5G14130 or AT5G15180 or AT5G17820 or AT5G19880 or AT5G19890 or RHS18 [AT5G22410] or AT5G24070 or AT5G40150 or PER64 [AT5G42180] or AT5G47000 or AT5G51890 or AT5G58390 or AT5G58400 or AT5G64100 or AT5G64110 or AT5G64120 or AT5G66390 or RHS19 [AT5G67400].
- 3-Hydroxyanthranilate Day + Activated methyl group Day → 3-Methoxyanthranilate Day in the cytosol Day. protein arginine N-methyltransferase family protein, encoded by AT1G50000 or PRMT1A [AT2G19670] or DIM1A [AT2G47420] or AT3G13180 or PRMT6 [AT3G20020] or AT3G27180 or PRMT7 [AT4G16570] or PRMT11 [AT4G29510] or AT5G57300 or DIM1B [AT5G66360].
- dTDP-glucose Day → H2O_c Day + dTDP-4-dehydro-6-deoxy-alpha-D-glucose Day in the cytosol Day. NAD-dependent epimerase/dehydratase family protein, encoded by UXS5 [AT3G46440] or UXS1 [AT3G53520].
- 3-(2-Aminoethyl)-1H-indol-5-ol Day + Activated methyl group Day → 5-Methoxytryptamine Day in the cytosol Day. protein arginine N-methyltransferase family protein, encoded by AT1G50000 or PRMT1A [AT2G19670] or DIM1A [AT2G47420] or AT3G13180 or PRMT6 [AT3G20020] or AT3G27180 or PRMT7 [AT4G16570] or PRMT11 [AT4G29510] or AT5G57300 or DIM1B [AT5G66360].
- dTDP-glucose Day ⇌ dTDP-galactose Day in the cytosol Day. UDP-glucose 4-epimerase / UDP-galactose 4-epimerase / Galactowaldenase, encoded by UGE1 [AT1G12780] or MUR4 [AT1G30620] or UGE3 [AT1G63180] or RHD1 [AT1G64440] or MEE25 [AT2G34850] or UGE2 [AT4G23920].
- 19-Oxotestosterone Day → Estradiol-17beta Day + Formate Day in the cytosol Day. omega-3 fatty acid desaturase, chloroplast (FAD7) (FADD), no gene assigned.
- (R)-4'-Phosphopantothenoyl-L-cysteine Day → CO2_c Day + Pantetheine 4'-phosphate Day in the cytosol Day. halotolerance protein (HAL3A), encoded by HAL3A [AT3G18030].
- 3-Hydroxy-N6,N6,N6-trimethyl-L-lysine Day → 4-Trimethylammoniobutanal Day + Glycine_c Day in the cytosol Day. glycine hydroxymethyltransferase, putative / serine hydroxymethyltransferase, putative / serine/threonine aldolase, putative, encoded by THA2 [AT3G04520] or HPL1 [AT4G15440].
- Glycine_m Day + Lipoylprotein Day → CO2_m Day + S-Aminomethyldihydrolipoylprotein Day in the mitochondrion Day. glycine dehydrogenase [decarboxylating], putative / glycine decarboxylase, putative / glycine cleavage system P-protein, putative, encoded by GLDP2 [AT2G26080] or GLDP1 [AT4G33010].
- Reduced ferredoxin Day + Selenite Day → Oxidized ferredoxin Day + Selenide Day in the cytosol Day. sulphite reductase, encoded by SIR [AT5G04590].
- L-Dopachrome Day → 5,6-Dihydroxyindole Day + CO2_c Day in the cytosol Day. 2,3-biphosphoglycerate-independent phosphoglycerate mutase family protein / phosphoglyceromutase family protein, no gene assigned.
- Biliverdin Day + Reduced ferredoxin Day → Oxidized ferredoxin Day + (3Z)-Phytochromobilin Day in the cytosol Day. phytochromobilin:ferredoxin oxidoreductase, chloroplast / phytochromobilin synthase (HY2), encoded by HY2 [AT3G09150].
- Secologanin Day + Tryptamine Day → 3-alpha(S)-Strictosidine Day + H2O_c Day in the cytosol Day. strictosidine synthase family protein, encoded by AT1G74010 or SS2 [AT1G74020].
- Xanthurenic acid Day → 8-Methoxykynurenate Day in the cytosol Day. protein arginine N-methyltransferase family protein, encoded by AT1G50000 or PRMT1A [AT2G19670] or DIM1A [AT2G47420] or AT3G13180 or PRMT6 [AT3G20020] or AT3G27180 or PRMT7 [AT4G16570] or PRMT11 [AT4G29510] or AT5G57300 or DIM1B [AT5G66360].
- 2-Hydroxymuconate Day → (Z)-5-Oxohex-2-enedioate Day in the cytosol Day. enoyl-CoA hydratase/isomerase family, no gene assigned.
- 3-Phosphonopyruvate Day → CO2_c Day + Phosphonoacetaldehyde Day in the cytosol Day. 2,3-biphosphoglycerate-independent phosphoglycerate mutase family protein / phosphoglyceromutase family protein, no gene assigned.
- Methylcobalamin Day + Phosphonoacetaldehyde Day → 2-Hydroxypropylphosphonate Day + Vitamin B12 Day in the cytosol Day. protein arginine N-methyltransferase family protein, encoded by AT1G50000 or PRMT1A [AT2G19670] or DIM1A [AT2G47420] or AT3G13180 or PRMT6 [AT3G20020] or AT3G27180 or PRMT7 [AT4G16570] or PRMT11 [AT4G29510] or AT5G57300 or DIM1B [AT5G66360].
- 2-Hydroxyhepta-2,4-dienedioate Day → 2-Oxohept-3-enedioate Day in the cytosol Day. enoyl-CoA hydratase/isomerase family, encoded by DCI1 [AT5G43280].
- 3-Hydroxy-L-kynurenine Day → 3-Hydroxykynurenamine Day + CO2_c Day in the cytosol Day. 2,3-biphosphoglycerate-independent phosphoglycerate mutase family protein / phosphoglyceromutase family protein, encoded by AT4G09520.
- Tetrahydrofolyl-[Glu](n) Day → Poly-L-glutamate Day + Tetrahydrofolate Day in the cytosol Day. gamma-glutamyl hydrolase, putative / gamma-Glu-X carboxypeptidase, putative / conjugase, putative, encoded by GGH3 [AT1G78670] or GGH2 [AT1G78680].
- 3,4',5-Trihydroxystilbene Day → 3,3',4'5-Tetrahydroxystilbene Day in the cytosol Day. cytochrome P450, putative, encoded by CYP78A8 [AT1G01190] or CYP86A4 [AT1G01600] or CYP77B1 [AT1G11600] or CYP71A18 [AT1G11610] or CYP71B28 [AT1G13090] or CYP71B29 [AT1G13100] or CYP78A5 [AT1G13710] or CYP71A12 [AT2G30750] or CYP71A13 [AT2G30770] or LYC [AT3G10230] or CYP90D1 [AT3G13730] or CYP71B16 [AT3G26150] or CYP71B17 [AT3G26160] or CYP71B19 [AT3G26170] or CYP71B21 [AT3G26190] or CYP71B22 [AT3G26200] or CYP71B23 [AT3G26210] or CYP71B3 [AT3G26220] or CYP71B24 [AT3G26230] or CYP71B25 [AT3G26270] or CYP71B4 [AT3G26280] or CYP71B26 [AT3G26290] or CYP71B34 [AT3G26300] or CYP71B35 [AT3G26310] or CYP71B36 [AT3G26320] or PAD3 [AT3G26830] or BR6OX2 [AT3G30180] or CYP71B38 [AT3G44250] or BT2 [AT3G48360] or CYP76G1 [AT3G52970] or CYP71B5 [AT3G53280] or CYP71B30P [AT3G53290] or CYP71B31 [AT3G53300] or CYP94D2 [AT3G56630] or DES-1-LIKE [AT4G04930] or CYP71A19 [AT4G13290] or CYP71A20 [AT4G13310] or CYP705A2 [AT4G15350] or CYP705A3 [AT4G15360] or CYP82C4 [AT4G31940] or FAH1 [AT4G36220] or ROT3 [AT4G36380] or CYP81H1 [AT4G37310] or CYP81D5 [AT4G37320] or CYP81D4 [AT4G37330] or CYP81D3 [AT4G37340] or CYP81D2 [AT4G37360] or CYP81D8 [AT4G37370] or CYP81F3 [AT4G37400] or CYP81F4 [AT4G37410] or CYP91A2 [AT4G37430] or CYP84A4 [AT5G04330] or CYP77A9 [AT5G04630] or CYP77A4 [AT5G04660] or CPD [AT5G05690] or CYP78A7 [AT5G09970] or CYP86B1 [AT5G23190] or CYP71A15 [AT5G24950] or CYP71A14 [AT5G24960] or CYP71B11 [AT5G25120] or CYP71B12 [AT5G25130] or CYP71B13 [AT5G25140] or CYP71B14 [AT5G25180] or CYP81D1 [AT5G36220] or BR6OX1 [AT5G38970] or CYP71A16 [AT5G42590] or CYP96A4 [AT5G52320] or LUT2 [AT5G57030] or CYP81F2 [AT5G57220] or CYP71B10 [AT5G57260] or CYP86A1 [AT5G58860].
- (R)-2,3-Dihydroxy-3-methylbutanoate Day → 3-Methyl-2-oxobutanoic acid Day + H2O_c Day in the cytosol Day. dehydratase family, encoded by AT3G23940.
- 4alpha-Methylcholesta-8-en-3beta-ol Day → Methostenol Day in the cytosol Day. C-8,7 sterol isomerase, encoded by HYD1 [AT1G20050].
- trans-beta-D-Glucosyl-2-hydroxycinnamate Day → cis-beta-D-Glucosyl-2-hydroxycinnamate Day in the cytosol Day. glutathione S-transferase zeta 1 (GSTZ1) (GST18), no gene assigned.
- 5-Amino-4-imidazole carboxylate Day → 5-Aminoimidazole Day + CO2_c Day in the cytosol Day. 2,3-biphosphoglycerate-independent phosphoglycerate mutase family protein / phosphoglyceromutase family protein, encoded by AT4G09520.
- Zymosterol Day → 5alpha-Cholesta-7,24-dien-3beta-ol Day in the cytosol Day. C-8,7 sterol isomerase, encoded by HYD1 [AT1G20050].
- Holo-[carboxylase] Day → N6-D-Biotinyl-L-lysine Day + Peptide Day in the cytosol Day. ubiquitin thiolesterase otubain-like protein, encoded by AT1G28120 or CSN5B [AT1G71230] or AT5G27430.
- 2-Carboxy-2,3-dihydro-5,6-dihydroxyindole Day → 5,6-Dihydroxyindole Day + CO2_c Day in the cytosol Day. 2,3-biphosphoglycerate-independent phosphoglycerate mutase family protein / phosphoglyceromutase family protein, encoded by AT4G09520.
- Se-Methylselenocysteine Day + (5-L-Glutamyl)-peptide Day → Peptide Day + gamma-Glutamyl-Se-methylselenocysteine Day in the cytosol Day. gamma-glutamyltranspeptidase family protein, encoded by GGT1 [AT4G39640].
- Uroporphyrinogen I Day → 4 CO2_c Day + Coproporphyrinogen I Day in the cytosol Day. uroporphyrinogen decarboxylase, putative / UPD, putative, no gene assigned.
- (R)-2,3-Dihydroxy-3-methylpentanoate Day → H2O_c Day + (S)-3-Methyl-2-oxopentanoic acid Day in the cytosol Day. dehydratase family, encoded by AT3G23940.
- Maltose_c Day → Amylose Day + Glucose Day in the cytosol Day. glycoside hydrolase family 77 protein, located in cytosol, encoded by DPE2 [AT2G40840] or DPE1 [AT5G64860].
- 1-Phenylethanol Day → Acetophenone Day + 2 H+_c Day + 2 e- Day in the cytosol Day. ketose-bisphosphate aldolase class-II family protein, encoded by AT1G18270 or AT3G03330 or IBR1 [AT4G05530].
- Bis(4'-chlorophenyl)acetate Day → Bis(4'-chlorophenyl)methane Day + CO2_c Day in the cytosol Day. 2,3-biphosphoglycerate-independent phosphoglycerate mutase family protein / phosphoglyceromutase family protein, encoded by AT4G09520.
- 4-Hydroxybenzoate Day + all-trans-Hexaprenyl diphosphate Day → 3-Hexaprenyl-4-hydroxybenzoate Day + Pyrophosphate_c Day in the cytosol Day. UbiA prenyltransferase family protein, encoded by SPS2 [AT1G17050] or ABC4 [AT1G60600] or SPS1 [AT1G78510] or COS1 [AT2G44050] or COX10 [AT2G44520].
- 2-C-Methyl-D-erythritol 2,4-cyclodiphosphate Day + Protein dithiol Day → 1-Hydroxy-2-methyl-2-butenyl 4-diphosphate Day + H2O_c Day + Protein disulfide Day in the cytosol Day. GcpE protein; nuclear gene for chloroplast product, encoded by HDS [AT5G60600].
- G10526 Day + GDP-D-mannose Day → G00006 Day + GDP Day in the cytosol Day. glycosyl transferase family 1 protein, no gene assigned.
- Sphingosine 1-phosphate Day → Ethanolamine phosphate Day + Hexadecanal Day in the cytosol Day. pyridoxal-dependent decarboxylase family protein, encoded by DPL1 [AT1G27980].
- Pseudotropine Day → Acetylpseudotropine Day in the cytosol Day. branched chain alpha-keto acid dehydrogenase E2 subunit (din3), encoded by CTF7 [AT4G31400].
- Naphthyl-2-methyl-succinyl-CoA Day → 2 H+_c Day + Naphthyl-2-methylene-succinyl-CoA Day in the cytosol Day. 3-oxo-5-alpha-steroid 4-dehydrogenase, putative / steroid 5-alpha-reductase, putative, encoded by DET2 [AT2G38050].
- Naphthyl-2-hydroxymethyl-succinyl CoA Day → 2 H+_c Day + Naphthyl-2-oxomethyl-succinyl-CoA Day in the cytosol Day. ketose-bisphosphate aldolase class-II family protein, encoded by AT1G18270 or AT3G03330 or IBR1 [AT4G05530].
- cis-1,2-Dihydroxy-1,2-dihydro-8-carboxynaphthalene Day → 1,2-Dihydroxy-8-carboxynaphthalene Day in the cytosol Day. ketose-bisphosphate aldolase class-II family protein, encoded by AT1G18270 or AT3G03330 or IBR1 [AT4G05530].
- 2-Hydroxyisophthalic acid Day → CO2_c Day + Salicylate Day in the cytosol Day. 2,3-biphosphoglycerate-independent phosphoglycerate mutase family protein / phosphoglyceromutase family protein, encoded by AT4G09520.
- (R)-3-Hydroxybutanoyl-CoA Day → CoA_c Day + Poly-beta-hydroxybutyrate Day in the cytosol Day. poly(R)-hydroxyalkanoic acid synthase, class I;Acyltransferases, encoded by CTF7 [AT4G31400].
- (R)-3-Hydroxybutanoyl-CoA Day → CoA_m Day + Poly-beta-hydroxybutyrate Day in the mitochondrion Day. poly(R)-hydroxyalkanoic acid synthase, class I;Acyltransferases, encoded by CTF7 [AT4G31400].
- (R)-3-Hydroxybutanoyl-CoA Day → CoA Day + Poly-beta-hydroxybutyrate Day in the plastid Day. poly(R)-hydroxyalkanoic acid synthase, class I;Acyltransferases, encoded by CTF7 [AT4G31400].
- (R)-3-Hydroxybutanoyl-CoA Day → CoA_x Day + Poly-beta-hydroxybutyrate Day in the peroxisome Day. poly(R)-hydroxyalkanoic acid synthase, class I;Acyltransferases, encoded by CTF7 [AT4G31400].
- N-(5-Phospho-D-ribosyl)anthranilate Day → 1-(2-Carboxyphenylamino)-1'-deoxy-D-ribulose 5'-phosphate Day in the cytosol Day. N-(5-Phospho-beta-D-ribosyl)anthranilate ketol-isomerase, encoded by PAI1 [AT1G07780] or PAI3 [AT1G29410] or PAI2 [AT5G05590].
- 1-(2-Carboxyphenylamino)-1'-deoxy-D-ribulose 5'-phosphate Day → CO2_c Day + H2O_c Day + Indoleglycerol phosphate Day in the cytosol Day. indole-3-glycerol phosphate synthase (IGPS), encoded by AT2G04400 or AT5G48220.
- 1-O-Sinapoyl-beta-D-glucose Day + (S)-Malate_c Day → D-Glucose Day + Sinapoyl malate Day in the cytosol Day. SNG1 (SINAPOYLGLUCOSE 1), serine carboxypeptidase, encoded by SNG1 [AT2G22990].
- Ribonucleoside diphosphate Day + Tryparedoxin Day → 2'-Deoxyribonucleoside diphosphate Day + H2O_c Day + Tryparedoxin disulfide Day in the cytosol Day. R1/RNR1 (RIBONUCLEOTIDE REDUCTASE 1); ribonucleoside-diphosphate reductase, encoded by RNR1 [AT2G21790] or TSO2 [AT3G27060].
- Ribonucleoside diphosphate Day + Trypanothione Day → 2'-Deoxyribonucleoside diphosphate Day + H2O_c Day + Trypanothione disulfide Day in the cytosol Day. R1/RNR1 (RIBONUCLEOTIDE REDUCTASE 1); ribonucleoside-diphosphate reductase, encoded by RNR1 [AT2G21790] or TSO2 [AT3G27060].
- 5-Hydroxyconiferyl alcohol Day → 5-Hydroxy-guaiacyl lignin Day in the cytosol Day. RCI3 (RARE COLD INDUCIBLE GENE 3); peroxidase, encoded by RCI3 [AT1G05260] or PER4 [AT1G14540] or AT1G14550 or AT1G24110 or AT1G30870 or AT1G34510 or AT1G44970 or AT1G49570 or AT1G68850 or AT1G71695 or AT2G18140 or AT2G18150 or AT2G18980 or AT2G22420 or AT2G24800 or AT2G34060 or AT2G37130 or AT2G38380 or AT2G38390 or AT2G39040 or AT2G41480 or AT2G43480 or AT3G01190 or AT3G03670 or AT3G17070 or AT3G21770 or AT3G28200 or PRXCA [AT3G49110] or PRXCB [AT3G49120] or AT3G49960 or Prx37 [AT4G08770] or AT4G08780 or AT4G11290 or AT4G16270 or AT4G17690 or PRXR1 [AT4G21960] or AT4G26010 or AT4G30170 or AT4G31760 or AT4G33420 or AT4G36430 or AT4G37520 or AT4G37530 or PRX52 [AT5G05340] or PA2 [AT5G06720] or AT5G06730 or AT5G14130 or AT5G15180 or AT5G17820 or AT5G19880 or AT5G19890 or RHS18 [AT5G22410] or AT5G24070 or AT5G40150 or PER64 [AT5G42180] or AT5G47000 or AT5G51890 or AT5G58390 or AT5G58400 or AT5G64100 or AT5G64110 or AT5G64120 or AT5G66390 or RHS19 [AT5G67400].
- delta7-Avenasterol Day → 5-Dehydroavenasterol Day in the cytosol Day. STE1 (STEROL 1); C-5 sterol desaturase, encoded by STE1 [AT3G02580].
- 5-Dehydroavenasterol Day → Isofucosterol Day in the cytosol Day. DWF5 (DWARF 5); sterol delta7 reductase, encoded by DWF5 [AT1G50430].
- Episterol Day → 5-Dehydroepisterol Day in the cytosol Day. STE1 (STEROL 1); C-5 sterol desaturase, encoded by STE1 [AT3G02580].
- 5-Dehydroepisterol Day → 24-Methylenecholesterol Day in the cytosol Day. DWF5 (DWARF 5); sterol delta7 reductase, encoded by DWF5 [AT1G50430].
- 2,3-Dimethyl-5-phytylquinol Day → gamma-Tocopherol Day in the cytosol Day. VTE1 (VITAMIN E DEFICIENT 1)  [SP:Q0WW11_ARATH TOCC_ARATH], encoded by VTE1 [AT4G32770].
- (2'S)-Deoxymyxol 2'-(2,4-di-O-methyl-alpha-L-fucoside) Day → (3R,2'S)-Myxol 2'-(2,4-di-O-methyl-alpha-L-fucoside) Day in the cytosol Day. BETA-OHASE 1 (BETA-HYDROXYLASE 1); beta-carotene hydroxylase, encoded by BETA-OHASE 1 [AT4G25700] or BETA-OHASE 2 [AT5G52570].
- (2'S)-Deoxymyxol 2'-alpha-L-fucoside Day → (3R,2'S)-Myxol 2'-alpha-L-fucoside Day in the cytosol Day. BETA-OHASE 1 (BETA-HYDROXYLASE 1); beta-carotene hydroxylase, encoded by BETA-OHASE 1 [AT4G25700] or BETA-OHASE 2 [AT5G52570].